One subsystem of metaCyc (sthiele/pyasp), a genome-scale metabolic model of an organism or community that the file does not name: 7 reactions.
The model file names no subsystems; reactions are grouped by the subsystem or pathway that their identifiers have in BiGG, VMH, KEGG or MetaCyc, so a group may be only a fragment of its pathway.

1. RXN-9046
   8-hydroxy-(+)-delta-cadinene: C15H24O <=> desoxyhemigossypol: C15H16O3  (CCO-CYTOSOL)

2. RXN-9047
   desoxyhemigossypol: C15H16O3 + oxygen: O2 + H2O: H2O <=> hemigossypol: C15H16O4 + hydrogen peroxide: H2O2  (CCO-CYTOSOL)

3. RXN-9048
   2 hemigossypol: C15H16O4 <=> 2 H+: H + gossypol: C30H30O8  (CCO-CYTOSOL)

4. RXN-9051
   2 hemigossypol-6-methyl ether: C16H18O4 <=> 2 H+: H + gossypol-6,6'-dimethyl ether: C32H34O8  (CCO-CYTOSOL)

5. RXN-9045
   H+: H + (+)-delta-cadinene: C15H24 + NADPH: C21H26N7O17P3 + oxygen: O2 <=> 8-hydroxy-(+)-delta-cadinene: C15H24O + NADP+: C21H25N7O17P3 + H2O: H2O  (CCO-CYTOSOL)

6. RXN-9050
   desoxyhemigossypol-6-methyl ether: C16H18O3 + oxygen: O2 + H2O: H2O <=> hemigossypol-6-methyl ether: C16H18O4 + hydrogen peroxide: H2O2  (CCO-CYTOSOL)

7. RXN-9049
   desoxyhemigossypol: C15H16O3 + S-adenosyl-L-methionine: C15H23N6O5S <=> H+: H + desoxyhemigossypol-6-methyl ether: C16H18O3 + S-adenosyl-L-homocysteine: C14H20N6O5S  (CCO-CYTOSOL)

Subsystem: gossypol biosynthesis